One subsystem of AGORA2 Escherichia coli FRIK1996, a genome-scale metabolic model of Escherichia coli FRIK1996, version 2.01: 21 reactions and 16 genes.

- adenosyl-cobyric acid + 1-Aminopropan-2-ol ⇌ Adenosyl cobinamide + H2O in the cytosol. adenosylcobinamide amidohydrolase (EC 3.5.1.90), encoded by WP_001449822.1.
- Adenosyl cobinamide + ATP → Adenosyl cobinamide phosphate + ADP + H+ in the cytosol. Adenosyl cobinamide kinase (EC 2.7.1.156), encoded by ECFRIK1996_RS12260 or (ECFRIK1996_RS23970 or WP_000951872.1).
- Adenosyl cobinamide phosphate + GTP + H+ → Adenosine-GDP-cobinamide + Diphosphate in the cytosol. Adenosyl cobinamide phosphate guanyltransferase (EC 2.7.1.156), encoded by 1005475.3.2699_35.peg.
- Adenosine-GDP-cobinamide + N1-(alpha-D-ribosyl)-5,6-dimethylbenzimidazole → Adenosylcobalamin + GMP + H+ in the cytosol. Adenosylcobalamin 5-phosphate synthase (EC 3.1.3.73), encoded by 1005475.3.2698_37.peg.
- ATP + Cob(I)alamin + H+ ⇌ Adenosylcobalamin + triphosphate(5-) in the cytosol. cob(I)alamin adenosyltransferase (EC 2.5.1.17), no gene assigned.
- ATP + Cobinamide + H+ ⇌ Adenosyl cobinamide + triphosphate(5-) in the cytosol. Cobinamide adenyltransferase (EC 2.5.1.17), encoded by ECFRIK1996_RS16015 or ECFRIK1996_RS20600.
- Adenosyl cobinamide + GTP → Adenosyl cobinamide phosphate + GDP + H+ in the cytosol. Adenosyl cobinamide kinase (GTP) (EC 2.7.1.156), encoded by ECFRIK1996_RS12260 or (WP_000951872.1 or ECFRIK1996_RS23970).
- adenosyl-cobyric acid + 1-Aminopropan-2-ol + ATP → Adenosyl cobinamide + ADP + H+ + phosphate in the cytosol. adenosylcobinamide-phosphate synthase (EC 6.3.1.10), encoded by 1005475.3.1576.peg.
- adenosyl-cobyric acid + D-1-Aminopropan-2-ol O-phosphate + ATP → Adenosyl cobinamide phosphate + ADP + H+ + phosphate in the cytosol. adenosylcobinamide-phosphate synthase (EC 6.3.1.10), encoded by 1005475.3.1576.peg.
- S-Adenosyl-L-methionine + cobalt-precorrin 4 → S-Adenosyl-L-homocysteine + cobalt-precorrin 5 + H+ in the cytosol. precorrin-4 C11-methyltransferase (EC 2.1.1.133), no gene assigned.
- S-Adenosyl-L-methionine + Precorrin 1 ⇌ S-Adenosyl-L-homocysteine + dihydrosirohydrochlorin in the cytosol. S adenosyl L methionine precorrin 1 C methyltransferase, encoded by ECFRIK1996_RS05280.
- S-Adenosyl-L-methionine + Uroporphyrinogen III ⇌ S-Adenosyl-L-homocysteine + H+ + Precorrin 1 in the cytosol. S adenosyl L methionine uroporphyrinogen III C methyltransferase, encoded by ECFRIK1996_RS05280.
- dihydrosirohydrochlorin + NAD+ → H+ + NADH + sirohydrochlorin in the cytosol. sirohydrochlorin dehydrogenase (NAD) (EC 1.3.1.76, 2.1.1.107), encoded by 1005475.3.4204_1.peg or 1005475.3.4204_1.peg.
- Fe2+ + sirohydrochlorin → 3 H+ + Siroheme in the cytosol. sirohydrochlorin ferrochelatase (EC 2.1.1.107, 1.3.1.76, 4.99.1.4), encoded by ECFRIK1996_RS05280.
- S-Adenosyl-L-methionine + cobalt-precorrin 5 + H2O → Acetaldehyde + S-Adenosyl-L-homocysteine + cobalt-precorrin 6 + H+ in the cytosol. precorrin-5 C1-methyltransferase (EC 2.1.1.-), no gene assigned.
- 2 S-Adenosyl-L-methionine + Coproporphyrinogen III → 2 CO2 + 2 5-Deoxyadenosine + 2 L-methionine + Protoporphyrinogen IX in the cytosol. Oxygen Independent coproporphyrinogen-III oxidase (EC 1.3.99.22), encoded by ECFRIK1996_RS02550.
- 3 Fumarate + Protoporphyrinogen IX → Protoporphyrin + 3 Succinate in the cytosol. protoporphyrinogen oxidase (anaerobic) (EC 1.3.3.4), encoded by ECFRIK1996_RS02600.
- 2 Cob(II)yrinate a,c diamide + NADH → 2 Cob(I)yrinate a,c diamide + H+ + NAD+ in the cytosol. cob(II)yrinic acid a,c-diamide reductase (EC 1.16.8.1), no gene assigned.
- ATP + Cob(I)yrinate a,c diamide + H+ → Adenosyl cobyrinate diamide + triphosphate(5-) in the cytosol. cob(I)yrinic acid a,c-diamide adenosyltransferase (EC 2.5.1.17), encoded by 1005475.3.1012_29.peg or 1005475.3.1929_31.peg.
- ATP + L-threonine → ADP + H+ + L-Threonine O-3-phosphate in the cytosol. L threonine kinase (EC 2.7.1.177), no gene assigned.
- N1-(5-Phospho-alpha-D-ribosyl)-5,6-dimethylbenzimidazole + H2O → phosphate + N1-(alpha-D-ribosyl)-5,6-dimethylbenzimidazole in the cytosol. alpha-ribazole 5-phosphate phosphatase (EC 3.1.3.-), encoded by ECFRIK1996_RS21000.

Genes: 1005475.3.2699_35.peg, WP_001449822.1, 1005475.3.1576.peg, ECFRIK1996_RS12260, ECFRIK1996_RS23970, WP_000951872.1, 1005475.3.2698_37.peg, ECFRIK1996_RS16015, ECFRIK1996_RS20600, ECFRIK1996_RS02550, 1005475.3.1012_29.peg, 1005475.3.1929_31.peg, ECFRIK1996_RS05280, ECFRIK1996_RS02600, ECFRIK1996_RS21000, 1005475.3.4204_1.peg

Subsystem: Vitamin B12 metabolism